Biosynthesis of secondary metabolites - Archangium gephyra (part 3 of 3)
KEGG pathway age01110
Organism: Archangium gephyra (Prokaryotes > Bacteria > Myxococcota > Archangium)
The steps and any description are KEGG's general ones. This genome's genes are matched to them by orthology.

## Further reactions
- sn-Glycerol 3-phosphate <=> Glycerone phosphate. sn-Glycerol 3-phosphate + NADP+ <=> Glycerone phosphate + NADPH + H+ (R00844, EC 1.1.1.94). Catalysed by glycerol-3-phosphate dehydrogenase (NAD(P)+): AA314_02653.
- sn-Glycerol 3-phosphate <=> Glycerone phosphate. sn-Glycerol 3-phosphate + FAD <=> Glycerone phosphate + FADH2 (R00848, EC 1.1.5.3). Catalysed by glycerol-3-phosphate dehydrogenase: AA314_00084, AA314_08375.
- sn-Glycerol 3-phosphate <=> 1-Acyl-sn-glycerol 3-phosphate. sn-Glycerol 3-phosphate + Acyl-CoA <=> 1-Acyl-sn-glycerol 3-phosphate + CoA (R00851, EC 2.3.1.15). Catalysed by glycerol-3-phosphate O-acyltransferase: AA314_04715; glycerol-3-phosphate O-acyltransferase / dihydroxyacetone phosphate acyltransferase: AA314_08260.
- D-Ribulose 5-phosphate <=> D-Xylulose 5-phosphate (R01529, EC 5.1.3.1). Catalysed by ribulose-phosphate 3-epimerase: AA314_08835.
- 2-Polyprenyl-6-methoxy-1,4-benzoquinone <=> 2-Polyprenyl-3-methyl-6-methoxy-1,4-benzoquinone. 2-Polyprenyl-6-methoxy-1,4-benzoquinone + S-Adenosyl-L-methionine <=> 2-Polyprenyl-3-methyl-6-methoxy-1,4-benzoquinone + S-Adenosyl-L-homocysteine (R08774). Catalysed by demethylmenaquinone methyltransferase / 2-methoxy-6-polyprenyl-1,4-benzoquinol methylase: AA314_00425, AA314_05022.
- D-Fructose 6-phosphate <=> D-Fructose 1,6-bisphosphate. ATP + D-Fructose 6-phosphate <=> ADP + D-Fructose 1,6-bisphosphate (R00756, EC 2.7.1.11). Catalysed by ATP-dependent phosphofructokinase / diphosphate-dependent phosphofructokinase: AA314_02492, AA314_08997.
- D-Fructose 1,6-bisphosphate <=> Glycerone phosphate + D-Glyceraldehyde 3-phosphate (R01068, EC 4.1.2.13). Catalysed by fructose-bisphosphate aldolase, class I: AA314_05358.
- D-Glyceraldehyde 3-phosphate <=> Glycerone phosphate (R01015, EC 5.3.1.1). Catalysed by triosephosphate isomerase (TIM): AA314_06826.
- D-Glyceraldehyde 3-phosphate <=> 3-Phospho-D-glyceroyl phosphate. D-Glyceraldehyde 3-phosphate + Orthophosphate + NAD+ <=> 3-Phospho-D-glyceroyl phosphate + NADH + H+ (R01061, EC 1.2.1.12). Catalysed by glyceraldehyde 3-phosphate dehydrogenase (phosphorylating): AA314_06828.
- D-Glyceraldehyde 3-phosphate + D-Fructose 6-phosphate <=> D-Erythrose 4-phosphate + D-Xylulose 5-phosphate. D-Fructose 6-phosphate + D-Glyceraldehyde 3-phosphate <=> D-Erythrose 4-phosphate + D-Xylulose 5-phosphate (R01067, EC 2.2.1.1). Catalysed by transketolase: AA314_00123.
- D-Glyceraldehyde 3-phosphate + Sedoheptulose 7-phosphate <=> D-Xylulose 5-phosphate + D-Ribose 5-phosphate. Sedoheptulose 7-phosphate + D-Glyceraldehyde 3-phosphate <=> D-Ribose 5-phosphate + D-Xylulose 5-phosphate (R01641, EC 2.2.1.1). Catalysed by transketolase: AA314_00123.
- D-Ribose 5-phosphate <=> 5-Phospho-alpha-D-ribose 1-diphosphate. ATP + D-Ribose 5-phosphate <=> AMP + 5-Phospho-alpha-D-ribose 1-diphosphate (R01049, EC 2.7.6.1). Catalysed by ribose-phosphate pyrophosphokinase: AA314_03773, AA314_09947.
- D-Ribose 5-phosphate <=> D-Ribulose 5-phosphate (R01056, EC 5.3.1.6). Catalysed by ribose 5-phosphate isomerase A: AA314_01508; ribose 5-phosphate isomerase B: AA314_04147.
- D-Glyceraldehyde 3-phosphate + Sedoheptulose 7-phosphate <=> D-Erythrose 4-phosphate + D-Fructose 6-phosphate. Sedoheptulose 7-phosphate + D-Glyceraldehyde 3-phosphate <=> D-Erythrose 4-phosphate + D-Fructose 6-phosphate (R08575, EC 2.2.1.2). Catalysed by transaldolase: AA314_08570.
- D-Fructose 6-phosphate <=> D-Fructose 1,6-bisphosphate. Diphosphate + D-Fructose 6-phosphate <=> Orthophosphate + D-Fructose 1,6-bisphosphate (R00764, EC 2.7.1.90). Catalysed by ATP-dependent phosphofructokinase / diphosphate-dependent phosphofructokinase: AA314_02492, AA314_08997.
- L-2-Aminoadipate <=> 2-Oxoadipate. L-2-Aminoadipate + 2-Oxoglutarate <=> 2-Oxoadipate + L-Glutamate (R01939, EC 2.6.1.39). Catalysed by 2-aminoadipate transaminase: AA314_01809, AA314_04993.
- 2-Oxoadipate <=> Glutaryl-CoA. 2-Oxoadipate + CoA + NAD+ <=> Glutaryl-CoA + CO2 + NADH + H+ (R01933, EC 1.2.1.-). Catalysed by dihydrolipoyl dehydrogenase: AA314_06206; 2-oxoglutarate dehydrogenase E2 component (dihydrolipoamide succinyltransferase): AA314_08714.
- Glutaryl-CoA <=> Crotonoyl-CoA. Glutaryl-CoA + Electron-transferring flavoprotein <=> Crotonoyl-CoA + Reduced electron-transferring flavoprotein + CO2 (R02488, EC 1.3.8.6). Catalysed by glutaryl-CoA dehydrogenase: AA314_02817.
- Cephalosporin C <=> (7R)-7-(5-Carboxy-5-oxopentanoyl)aminocephalosporinate. Cephalosporin C + H2O + Oxygen <=> (7R)-7-(5-Carboxy-5-oxopentanoyl)aminocephalosporinate + Ammonia + Hydrogen peroxide (R07400, EC 1.4.3.3). Catalysed by D-amino-acid oxidase: AA314_08395.
- Indole <=> L-Tryptophan. L-Serine + Indole <=> L-Tryptophan + H2O (R00674, EC 4.2.1.20). Catalysed by tryptophan synthase alpha chain: AA314_08753; tryptophan synthase beta chain: AA314_08752.
- L-Arginine <=> Agmatine. L-Arginine <=> Agmatine + CO2 (R00566, EC 4.1.1.19). Catalysed by arginine decarboxylase: AA314_06894.
- Agmatine <=> Putrescine. Agmatine + H2O <=> Putrescine + Urea (R01157, EC 3.5.3.11). Catalysed by agmatinase: AA314_04482.
- Propanoyl-CoA <=> (S)-Methylmalonyl-CoA. ATP + Propanoyl-CoA + HCO3- <=> ADP + Orthophosphate + (S)-Methylmalonyl-CoA (R01859, EC 6.4.1.3). Catalysed by propionyl-CoA carboxylase beta subunit: AA314_02326.
- Prephenate <=> 3-(4-Hydroxyphenyl)pyruvate. Prephenate + NAD+ <=> 3-(4-Hydroxyphenyl)pyruvate + CO2 + NADH + H+ (R01728, EC 1.3.1.12). Catalysed by prephenate dehydrogenase: AA314_01783.
- Isocitrate <=> 2-Oxoglutarate. Isocitrate + NAD+ <=> 2-Oxoglutarate + CO2 + NADH + H+ (R00709, EC 1.1.1.41). Catalysed by isocitrate dehydrogenase (NAD+): AA314_08919.
- Isocitrate <=> Oxalosuccinate. Isocitrate + NADP+ <=> Oxalosuccinate + NADPH + H+ (R01899, EC 1.1.1.42). Catalysed by isocitrate dehydrogenase: AA314_05040.
- Oxalosuccinate <=> 2-Oxoglutarate. Oxalosuccinate <=> 2-Oxoglutarate + CO2 (R00268, EC 1.1.1.42). Catalysed by isocitrate dehydrogenase: AA314_05040.
- (S)-Malate <=> Fumarate. (S)-Malate <=> Fumarate + H2O (R01082, EC 4.2.1.2). Catalysed by fumarate hydratase, class I: AA314_01206; fumarate hydratase, class II: AA314_09070.
- D-Glucose 1-phosphate <=> alpha-D-Glucose 6-phosphate (R00959, EC 5.4.2.2). Catalysed by phosphoglucomutase: AA314_00268; phosphomannomutase / phosphoglucomutase: AA314_09174.
- alpha-D-Glucose 6-phosphate <=> beta-D-Glucose 6-phosphate (R02739, EC 5.3.1.9). Catalysed by glucose-6-phosphate isomerase: AA314_01347.
- beta-D-Glucose 6-phosphate <=> D-Glucono-1,5-lactone 6-phosphate. beta-D-Glucose 6-phosphate + NADP+ <=> D-Glucono-1,5-lactone 6-phosphate + NADPH + H+ (R02736, EC 1.1.1.363, 1.1.1.49). Catalysed by glucose-6-phosphate 1-dehydrogenase: AA314_01932, AA314_03088.
- D-Glucono-1,5-lactone 6-phosphate <=> 6-Phospho-D-gluconate. D-Glucono-1,5-lactone 6-phosphate + H2O <=> 6-Phospho-D-gluconate (R02035, EC 3.1.1.31). Catalysed by 6-phosphogluconolactonase: AA314_01931.
- 6-Phospho-D-gluconate <=> D-Ribulose 5-phosphate. 6-Phospho-D-gluconate + NADP+ <=> D-Ribulose 5-phosphate + CO2 + NADPH + H+ (R01528, EC 1.1.1.44). Catalysed by 6-phosphogluconate dehydrogenase: AA314_01930.
- 6-Phospho-D-gluconate <=> D-Ribulose 5-phosphate. 6-Phospho-D-gluconate + NAD+ <=> D-Ribulose 5-phosphate + CO2 + NADH + H+ (R10221, EC 1.1.1.343). Catalysed by 6-phosphogluconate dehydrogenase: AA314_01930.
- beta-D-Glucose 6-phosphate <=> D-Glucono-1,5-lactone 6-phosphate. beta-D-Glucose 6-phosphate + NAD+ <=> D-Glucono-1,5-lactone 6-phosphate + NADH + H+ (R10907, EC 1.1.1.363). Catalysed by glucose-6-phosphate 1-dehydrogenase: AA314_01932, AA314_03088.
- alpha-D-Glucose 6-phosphate <=> beta-D-Fructose 6-phosphate (R02740, EC 5.3.1.9). Catalysed by glucose-6-phosphate isomerase: AA314_01347.
- alpha-D-Glucose 6-phosphate <=> D-Fructose 6-phosphate (R13199, EC 5.3.1.9). Catalysed by glucose-6-phosphate isomerase: AA314_01347.
- D-Glucose 1-phosphate <=> D-Glucose 6-phosphate (R08639, EC 5.4.2.2). Catalysed by phosphoglucomutase: AA314_00268; phosphomannomutase / phosphoglucomutase: AA314_09174.
- D-Glucose 6-phosphate <=> D-Glucose. ATP + D-Glucose <=> ADP + D-Glucose 6-phosphate (R00299, EC 2.7.1.2). Catalysed by glucokinase: AA314_09172.
- D-Gluconic acid <=> 6-Phospho-D-gluconate. ATP + D-Gluconic acid <=> ADP + 6-Phospho-D-gluconate (R01737, EC 2.7.1.12). Catalysed by gluconokinase: AA314_01574.
- D-Glucose 6-phosphate <=> D-Fructose 6-phosphate (R00771, EC 5.3.1.9). Catalysed by glucose-6-phosphate isomerase: AA314_01347.
- 1D-myo-Inositol 3-phosphate <=> myo-Inositol. 1D-myo-Inositol 3-phosphate + H2O <=> myo-Inositol + Orthophosphate (R01187, EC 3.1.3.25). Catalysed by myo-inositol-1(or 4)-monophosphatase: AA314_03195.
- Starch <=> D-Glucose 1-phosphate. Starch + Orthophosphate <=> Amylose + D-Glucose 1-phosphate (R02111, EC 2.4.1.1). Catalysed by glycogen phosphorylase: AA314_08362; 4-alpha-glucanotransferase: AA314_01467, AA314_09100.
- Starch <=> Maltose + Dextrin. Starch <=> Dextrin + Maltose (R02112, EC 3.2.1.1). Catalysed by alpha-amylase: AA314_02608, AA314_03843, AA314_09411; maltose alpha-D-glucosyltransferase / alpha-amylase: AA314_05258.
- Maltodextrin <=> Maltose. Maltodextrin + H2O <=> Maltose (R11262, EC 3.2.1.1). Catalysed by alpha-amylase: AA314_02608, AA314_03843, AA314_09411; maltose alpha-D-glucosyltransferase / alpha-amylase: AA314_05258.
- alpha,alpha-Trehalose <=> D-Glucose. alpha,alpha-Trehalose + H2O <=> 2 D-Glucose (R00010, EC 3.2.1.28). Catalysed by alpha,alpha-trehalase: AA314_05289, AA314_05803.
- 3,4-Dihydroanhydrorhodovibrin <=> 3',4'-Dihydrorhodovibrin. 3,4-Dihydroanhydrorhodovibrin + H2O <=> 3',4'-Dihydrorhodovibrin (R07528, EC 4.2.1.131). Catalysed by carotenoid 1,2-hydratase: AA314_01870.
- L-Homoserine <=> O-Succinyl-L-homoserine. Succinyl-CoA + L-Homoserine <=> CoA + O-Succinyl-L-homoserine (R01777, EC 2.3.1.46). Catalysed by homoserine O-acetyltransferase/O-succinyltransferase: AA314_08533.
- O-Succinyl-L-homoserine <=> Succinate + L-Cystathionine. O-Succinyl-L-homoserine + L-Cysteine <=> L-Cystathionine + Succinate (R03260, EC 2.5.1.48). Catalysed by cystathionine gamma-synthase: AA314_03253, AA314_06629.
- Succinate <=> Succinyl-CoA. ATP + Succinate + CoA <=> ADP + Orthophosphate + Succinyl-CoA (R00405, EC 6.2.1.5). Catalysed by succinyl-CoA synthetase alpha subunit: AA314_05045; succinyl-CoA synthetase beta subunit: AA314_05044.
- Succinate <=> Fumarate. Quinone + Succinate <=> Hydroquinone + Fumarate (R02164, EC 1.3.5.1). Catalysed by succinate dehydrogenase flavoprotein subunit: AA314_05042; succinate dehydrogenase iron-sulfur subunit: AA314_05043; succinate dehydrogenase cytochrome b subunit: AA314_02257.
- L-Threonine <=> Glycine. L-Threonine <=> Glycine + Acetaldehyde (R00751, EC 4.1.2.48). Catalysed by threonine aldolase: AA314_05791.
- L-Threonine <=> 2-Oxobutanoate. L-Threonine <=> 2-Oxobutanoate + Ammonia (R00996, EC 4.3.1.19). Catalysed by threonine dehydratase: AA314_00721, AA314_08509; L-serine/L-threonine ammonia-lyase: AA314_08580.
- gamma-Carotene <=> Chlorobactene. gamma-Carotene + 2 Acceptor <=> Chlorobactene + 2 Reduced acceptor (R07541, EC 1.3.99.39). Catalysed by carotenoid phi-ring synthase / carotenoid chi-ring synthase: AA314_01168.
- Chlorobactene <=> Hydroxychlorobactene. Chlorobactene + H2O <=> Hydroxychlorobactene (R07543, EC 4.2.1.131). Catalysed by carotenoid 1,2-hydratase: AA314_01870.
- (3R,2'S)-Myxol 2'-alpha-L-fucoside <=> (3S,2'S)-4-Ketomyxol 2'-alpha-L-fucoside. (3R,2'S)-Myxol 2'-alpha-L-fucoside + 2 Reduced acceptor + 2 Oxygen <=> (3S,2'S)-4-Ketomyxol 2'-alpha-L-fucoside + 2 Acceptor + 3 H2O (R07557, EC 1.14.99.64). Catalysed by beta-carotene/zeaxanthin 4-ketolase: AA314_08745.
- beta-Citronellol <=> (R)-(+)-Citronellal. beta-Citronellol + NAD+ <=> (R)-(+)-Citronellal + NADH + H+ (R10125, EC 1.1.1.-). Catalysed by citronellol/citronellal dehydrogenase: AA314_02945.
- Links 3'-Hydroxyechinenone and Phoenicoxanthin. 3'-Hydroxyechinenone + 2 Reduced acceptor + 2 Oxygen <=> Phoenicoxanthin + 2 Acceptor + 3 H2O (R07566, EC 1.14.99.64). Catalysed by beta-carotene/zeaxanthin 4-ketolase: AA314_08745.
- Adonixanthin <=> Astaxanthin. Adonixanthin + 2 Reduced acceptor + 2 Oxygen <=> Astaxanthin + 2 Acceptor + 3 H2O (R07573, EC 1.14.99.64). Catalysed by beta-carotene/zeaxanthin 4-ketolase: AA314_08745.
- 3-Hydroxyechinenone <=> Phoenicoxanthin. 3-Hydroxyechinenone + 2 Reduced acceptor + 2 Oxygen <=> Phoenicoxanthin + 2 Acceptor + 3 H2O (R07567, EC 1.14.99.63). Catalysed by beta-carotene/zeaxanthin 4-ketolase: AA314_08745.
- Zeaxanthin <=> Adonixanthin. Zeaxanthin + 2 Reduced acceptor + 2 Oxygen <=> Adonixanthin + 2 Acceptor + 3 H2O (R07571, EC 1.14.99.64). Catalysed by beta-carotene/zeaxanthin 4-ketolase: AA314_08745.
- Links beta-Cryptoxanthin and 3'-Hydroxyechinenone. beta-Cryptoxanthin + 2 Reduced acceptor + 2 Oxygen <=> 3'-Hydroxyechinenone + 2 Acceptor + 3 H2O (R07564, EC 1.14.99.63). Catalysed by beta-carotene/zeaxanthin 4-ketolase: AA314_08745.
- beta-Cryptoxanthin <=> 3-Hydroxyechinenone. beta-Cryptoxanthin + 2 Reduced acceptor + 2 Oxygen <=> 3-Hydroxyechinenone + 2 Acceptor + 3 H2O (R07565, EC 1.14.99.64). Catalysed by beta-carotene/zeaxanthin 4-ketolase: AA314_08745.
- Fe-coproporphyrin III <=> Coproporphyrin III. Fe-coproporphyrin III + 2 H+ <=> Coproporphyrin III + Fe2+ (R11329, EC 4.99.1.9). Catalysed by protoporphyrin/coproporphyrin ferrochelatase: AA314_03064.
- Aminofructose 6-phosphate <=> Iminoerythrose 4-phosphate. Aminofructose 6-phosphate + D-Ribose 5-phosphate <=> Iminoerythrose 4-phosphate + Sedoheptulose 7-phosphate (R06590, EC 2.2.1.1). Catalysed by transketolase: AA314_00123.
- AMP <=> ADP. ATP + AMP <=> 2 ADP (R00127, EC 2.7.4.3). Catalysed by adenylate kinase: AA314_04750.
- IMP <=> 1-(5'-Phosphoribosyl)-5-formamido-4-imidazolecarboxamide. IMP + H2O <=> 1-(5'-Phosphoribosyl)-5-formamido-4-imidazolecarboxamide (R01127, EC 3.5.4.10). Catalysed by phosphoribosylaminoimidazolecarboxamide formyltransferase / IMP cyclohydrolase: AA314_06773.
- IMP <=> Xanthosine 5'-phosphate. IMP + NAD+ + H2O <=> Xanthosine 5'-phosphate + NADH + H+ (R01130, EC 1.1.1.205). Catalysed by IMP dehydrogenase: AA314_05477.
- Xanthosine 5'-phosphate <=> Xanthine. Xanthosine 5'-phosphate + Diphosphate <=> Xanthine + 5-Phospho-alpha-D-ribose 1-diphosphate (R02142, EC 2.4.2.8). Catalysed by hypoxanthine phosphoribosyltransferase: AA314_03778.
- Xanthosine 5'-phosphate <=> Xanthosine. Xanthosine 5'-phosphate + H2O <=> Xanthosine + Orthophosphate (R02719, EC 3.1.3.5). Catalysed by 5'-nucleotidase: AA314_03550, AA314_09055, AA314_09508; 5'/3'-nucleotidase: AA314_02336, AA314_04456; 5'-nucleotidase / UDP-sugar diphosphatase: AA314_00107, AA314_03512, AA314_04046, AA314_04612.
- Xanthosine <=> Xanthine. Xanthosine + Orthophosphate <=> Xanthine + alpha-D-Ribose 1-phosphate (R02297, EC 2.4.2.1). Catalysed by purine-nucleoside phosphorylase: AA314_08529.
- L-Asparagine <=> L-Aspartate. L-Asparagine + H2O <=> L-Aspartate + Ammonia (R00485, EC 3.5.1.1). Catalysed by L-asparaginase: AA314_03578; L-asparaginase / beta-aspartyl-peptidase: AA314_09960.
- Sulfate <=> Adenylyl sulfate. ATP + Sulfate <=> Diphosphate + Adenylyl sulfate (R00529, EC 2.7.7.4). Catalysed by sulfate adenylyltransferase subunit 1: AA314_06455; sulfate adenylyltransferase subunit 2: AA314_06456.
- N-Acetylornithine <=> L-Ornithine. N-Acetylornithine + H2O <=> Acetate + L-Ornithine (R00669, EC 3.5.1.16). Catalysed by acetylornithine deacetylase: AA314_02097.
- (S)-Lactate <=> Pyruvate. (S)-Lactate + NAD+ <=> Pyruvate + NADH + H+ (R00703, EC 1.1.1.27). Catalysed by L-lactate dehydrogenase: AA314_08226.
- Ethanol <=> Acetaldehyde. Ethanol + NADP+ <=> Acetaldehyde + NADPH + H+ (R00746, EC 1.1.1.2). Catalysed by alcohol dehydrogenase (NADP+): AA314_06580.
- Ethanol <=> Acetaldehyde. Ethanol + NAD+ <=> Acetaldehyde + NADH + H+ (R00754, EC 1.1.1.1). Catalysed by S-(hydroxymethyl)glutathione dehydrogenase / alcohol dehydrogenase: AA314_01905; alcohol / (R,R)-butanediol / aldehyde dehydrogenase: AA314_06074.
- 5-Phosphoribosylamine <=> 5-Phospho-alpha-D-ribose 1-diphosphate. 5-Phosphoribosylamine + Diphosphate + L-Glutamate <=> L-Glutamine + 5-Phospho-alpha-D-ribose 1-diphosphate + H2O (R01072, EC 2.4.2.14). Catalysed by amidophosphoribosyltransferase: AA314_02310.
- L-Leucine <=> 4-Methyl-2-oxopentanoate. L-Leucine + 2-Oxoglutarate <=> 4-Methyl-2-oxopentanoate + L-Glutamate (R01090, EC 2.6.1.42). Catalysed by branched-chain amino acid aminotransferase: AA314_00299.
- Butanoyl-CoA <=> Crotonoyl-CoA. Butanoyl-CoA + FAD <=> FADH2 + Crotonoyl-CoA (R01175, EC 1.3.3.6, 1.3.8.1, 1.3.8.7). Catalysed by acyl-CoA oxidase: AA314_03010; butyryl-CoA dehydrogenase: AA314_05496; acyl-CoA dehydrogenase: AA314_05836, AA314_06575, AA314_08569, AA314_10080.
- alpha-D-Glucose <=> beta-D-Glucose (R01602, EC 5.1.3.3). Catalysed by aldose 1-epimerase: AA314_07750.
- beta-D-Glucose <=> beta-D-Glucose 6-phosphate. ATP + beta-D-Glucose <=> ADP + beta-D-Glucose 6-phosphate (R01600, EC 2.7.1.2). Catalysed by glucokinase: AA314_09172.
- beta-D-Glucose <=> beta-D-Glucose 6-phosphate. Polyphosphate + beta-D-Glucose <=> Polyphosphate + beta-D-Glucose 6-phosphate (R02187, EC 2.7.1.63). Catalysed by polyphosphate glucokinase: AA314_02575.
- Apo-[acyl-carrier protein] <=> Acyl-carrier protein. CoA + Apo-[acyl-carrier protein] <=> Adenosine 3',5'-bisphosphate + Acyl-carrier protein (R01625, EC 2.7.8.7). Catalysed by holo-[acyl-carrier protein] synthase: AA314_04621.
- alpha-D-Glucose <=> alpha-D-Glucose 6-phosphate. ATP + alpha-D-Glucose <=> ADP + alpha-D-Glucose 6-phosphate (R01786, EC 2.7.1.2). Catalysed by glucokinase: AA314_09172.
- (S)-3-Hydroxybutanoyl-CoA <=> Acetoacetyl-CoA. (S)-3-Hydroxybutanoyl-CoA + NAD+ <=> Acetoacetyl-CoA + NADH + H+ (R01975, EC 1.1.1.35). Catalysed by 3-hydroxyacyl-CoA dehydrogenase / enoyl-CoA hydratase / 3-hydroxybutyryl-CoA epimerase: AA314_03500.
- alpha-D-Glucose <=> alpha-D-Glucose 6-phosphate. Polyphosphate + alpha-D-Glucose <=> Polyphosphate + alpha-D-Glucose 6-phosphate (R02189, EC 2.7.1.63). Catalysed by polyphosphate glucokinase: AA314_02575.
- N-Acetylornithine <=> N-Acetyl-L-glutamate 5-semialdehyde. N-Acetylornithine + 2-Oxoglutarate <=> N-Acetyl-L-glutamate 5-semialdehyde + L-Glutamate (R02283, EC 2.6.1.11). Catalysed by acetylornithine/N-succinyldiaminopimelate aminotransferase: AA314_06654, AA314_08465.
- Prunasin <=> Mandelonitrile. Prunasin + H2O <=> Mandelonitrile + D-Glucose (R02558, EC 3.2.1.21). Catalysed by beta-glucosidase: AA314_02838, AA314_03477, AA314_08720; beta-glucosidase: AA314_02734, AA314_04458, AA314_09200.
- Long-chain alcohol <=> Wax ester. Long-chain acyl-CoA + Long-chain alcohol <=> CoA + Wax ester (R13459, EC 2.3.1.75). Catalysed by wax synthase / diacylglycerol O-acyltransferase: AA314_02339, AA314_06087.
- (R,R)-Butane-2,3-diol <=> (R)-Acetoin. (R,R)-Butane-2,3-diol + NAD+ <=> (R)-Acetoin + NADH + H+ (R02946, EC 1.1.1.4). Catalysed by alcohol / (R,R)-butanediol / aldehyde dehydrogenase: AA314_06074.
- Prunasin <=> Amygdalin. Prunasin + D-Glucose <=> Amygdalin + H2O (R02985, EC 3.2.1.21). Catalysed by beta-glucosidase: AA314_02838, AA314_03477, AA314_08720; beta-glucosidase: AA314_02734, AA314_04458, AA314_09200.
- (S)-3-Hydroxybutanoyl-CoA <=> Crotonoyl-CoA. (S)-3-Hydroxybutanoyl-CoA <=> Crotonoyl-CoA + H2O (R03026, EC 4.2.1.150, 4.2.1.17). Catalysed by short-chain-enoyl-CoA hydratase: AA314_05497; 3-hydroxyacyl-CoA dehydrogenase / enoyl-CoA hydratase / 3-hydroxybutyryl-CoA epimerase: AA314_03500.
- (S)-2-Methylbutanoyl-CoA <=> 2-Methylbut-2-enoyl-CoA. (S)-2-Methylbutanoyl-CoA + Acceptor <=> 2-Methylbut-2-enoyl-CoA + Reduced acceptor (R03172, EC 1.3.8.1, 1.3.8.7). Catalysed by butyryl-CoA dehydrogenase: AA314_05496; acyl-CoA dehydrogenase: AA314_05836, AA314_06575, AA314_08569, AA314_10080.
- 5-Phosphoribosylamine <=> 5'-Phosphoribosylglycinamide. ATP + 5-Phosphoribosylamine + Glycine <=> ADP + Orthophosphate + 5'-Phosphoribosylglycinamide (R04144, EC 6.3.4.13). Catalysed by phosphoribosylamine---glycine ligase: AA314_06771.
- 5'-Phosphoribosylglycinamide <=> 5'-Phosphoribosyl-N-formylglycinamide. 10-Formyltetrahydrofolate + 5'-Phosphoribosylglycinamide <=> Tetrahydrofolate + 5'-Phosphoribosyl-N-formylglycinamide (R04325, EC 2.1.2.2). Catalysed by phosphoribosylglycinamide formyltransferase 1: AA314_06955.
- 5'-Phosphoribosyl-N-formylglycinamide <=> 2-(Formamido)-N1-(5'-phosphoribosyl)acetamidine. ATP + 5'-Phosphoribosyl-N-formylglycinamide + L-Glutamine + H2O <=> ADP + Orthophosphate + 2-(Formamido)-N1-(5'-phosphoribosyl)acetamidine + L-Glutamate (R04463, EC 6.3.5.3). Catalysed by phosphoribosylformylglycinamidine synthase: AA314_06583.
- 2-(Formamido)-N1-(5'-phosphoribosyl)acetamidine <=> Aminoimidazole ribotide. ATP + 2-(Formamido)-N1-(5'-phosphoribosyl)acetamidine <=> ADP + Orthophosphate + Aminoimidazole ribotide (R04208, EC 6.3.3.1). Catalysed by phosphoribosylformylglycinamidine cyclo-ligase: AA314_06954.
- Aminoimidazole ribotide <=> 5-Carboxyamino-1-(5-phospho-D-ribosyl)imidazole. ATP + Aminoimidazole ribotide + HCO3- <=> ADP + Orthophosphate + 5-Carboxyamino-1-(5-phospho-D-ribosyl)imidazole (R07404, EC 6.3.4.18). Catalysed by 5-(carboxyamino)imidazole ribonucleotide synthase: AA314_07292.
- 5-Carboxyamino-1-(5-phospho-D-ribosyl)imidazole <=> 1-(5-Phospho-D-ribosyl)-5-amino-4-imidazolecarboxylate (R07405, EC 5.4.99.18). Catalysed by 5-(carboxyamino)imidazole ribonucleotide mutase: AA314_07291.
- 1-(5-Phospho-D-ribosyl)-5-amino-4-imidazolecarboxylate <=> 1-(5'-Phosphoribosyl)-5-amino-4-(N-succinocarboxamide)-imidazole. ATP + 1-(5-Phospho-D-ribosyl)-5-amino-4-imidazolecarboxylate + L-Aspartate <=> ADP + Orthophosphate + 1-(5'-Phosphoribosyl)-5-amino-4-(N-succinocarboxamide)-imidazole (R04591, EC 6.3.2.6). Catalysed by phosphoribosylaminoimidazole-succinocarboxamide synthase: AA314_07844.
- 1-(5'-Phosphoribosyl)-5-amino-4-(N-succinocarboxamide)-imidazole <=> 1-(5'-Phosphoribosyl)-5-amino-4-imidazolecarboxamide. 1-(5'-Phosphoribosyl)-5-amino-4-(N-succinocarboxamide)-imidazole <=> Fumarate + 1-(5'-Phosphoribosyl)-5-amino-4-imidazolecarboxamide (R04559, EC 4.3.2.2). Catalysed by adenylosuccinate lyase: AA314_07874.
- 1-(5'-Phosphoribosyl)-5-amino-4-imidazolecarboxamide <=> 1-(5'-Phosphoribosyl)-5-formamido-4-imidazolecarboxamide. 10-Formyltetrahydrofolate + 1-(5'-Phosphoribosyl)-5-amino-4-imidazolecarboxamide <=> Tetrahydrofolate + 1-(5'-Phosphoribosyl)-5-formamido-4-imidazolecarboxamide (R04560, EC 2.1.2.3). Catalysed by phosphoribosylaminoimidazolecarboxamide formyltransferase / IMP cyclohydrolase: AA314_06773.
- (2S,3S)-3-Hydroxy-2-methylbutanoyl-CoA <=> 2-Methylacetoacetyl-CoA. (2S,3S)-3-Hydroxy-2-methylbutanoyl-CoA + NAD+ <=> 2-Methylacetoacetyl-CoA + NADH + H+ (R04203, EC 1.1.1.35). Catalysed by 3-hydroxyacyl-CoA dehydrogenase / enoyl-CoA hydratase / 3-hydroxybutyryl-CoA epimerase: AA314_03500.
- (2S,3S)-3-Hydroxy-2-methylbutanoyl-CoA <=> 2-Methylbut-2-enoyl-CoA. (2S,3S)-3-Hydroxy-2-methylbutanoyl-CoA <=> 2-Methylbut-2-enoyl-CoA + H2O (R04204, EC 4.2.1.17). Catalysed by 3-hydroxyacyl-CoA dehydrogenase / enoyl-CoA hydratase / 3-hydroxybutyryl-CoA epimerase: AA314_03500.
- 2-Octaprenyl-6-methoxy-1,4-benzoquinone <=> 2-Octaprenyl-3-methyl-6-methoxy-1,4-benzoquinone. 2-Octaprenyl-6-methoxy-1,4-benzoquinone + S-Adenosyl-L-methionine <=> 2-Octaprenyl-3-methyl-6-methoxy-1,4-benzoquinone + S-Adenosyl-L-homocysteine (R04990). Catalysed by demethylmenaquinone methyltransferase / 2-methoxy-6-polyprenyl-1,4-benzoquinol methylase: AA314_00425, AA314_05022.
- 3,5-Dihydroxy-phenylglycine <=> 3,5-Dihydroxyphenylglyoxylate. 3,5-Dihydroxy-phenylglycine + 2-Oxoglutarate <=> 3,5-Dihydroxyphenylglyoxylate + L-Glutamate (R06634, EC 2.6.1.103). Catalysed by (S)-3,5-dihydroxyphenylglycine transaminase: AA314_04079.
- Lathosterol <=> 7-Dehydrocholesterol. Lathosterol + 2 Ferrocytochrome b5 + Oxygen + 2 H+ <=> 7-Dehydrocholesterol + 2 Ferricytochrome b5 + 2 H2O (R07215, EC 1.14.19.20). Catalysed by Delta7-sterol 5-desaturase: AA314_07594.
- Diplopterol <=> Squalene. Squalene + H2O <=> Diplopterol (R07323, EC 4.2.1.129). Catalysed by squalene-hopene/tetraprenyl-beta-curcumene cyclase: AA314_01781, AA314_05090, AA314_06818.
- Links Very-long-chain acyl-[acyl-carrier protein] and Very-long-chain trans-2-enoyl-[acyl-carrier protein]. Very-long-chain acyl-[acyl-carrier protein] + NAD+ <=> Very-long-chain trans-2-enoyl-[acyl-carrier protein] + NADH + H+ (R13265, EC 1.3.1.118). Catalysed by meromycolic acid enoyl-[acyl-carrier protein] reductase: AA314_08712.
- UDP-glucose <=> Amylose. UDP-glucose + Amylose <=> UDP + Amylose (R00292, EC 2.4.1.11). Catalysed by glycogen synthase: AA314_04653.
- D-Fructose <=> D-Fructose 6-phosphate. ATP + D-Fructose <=> ADP + D-Fructose 6-phosphate (R00760, EC 2.7.1.4). Catalysed by fructokinase: AA314_00349, AA314_06541.
- Sucrose <=> D-Fructose. Sucrose + H2O <=> D-Fructose + D-Glucose (R00801, EC 3.2.1.20). Catalysed by alpha-glucosidase: AA314_03000.
- UDP-glucose <=> alpha,alpha'-Trehalose 6-phosphate. UDP-glucose + alpha-D-Glucose 6-phosphate <=> UDP + alpha,alpha'-Trehalose 6-phosphate (R02737, EC 2.4.1.15). Catalysed by trehalose 6-phosphate synthase/phosphatase: AA314_02485.
- alpha,alpha'-Trehalose 6-phosphate <=> alpha,alpha-Trehalose. alpha,alpha'-Trehalose 6-phosphate + H2O <=> alpha,alpha-Trehalose + Orthophosphate (R02778, EC 3.1.3.12). Catalysed by trehalose 6-phosphate phosphatase: AA314_00677; trehalose 6-phosphate synthase/phosphatase: AA314_02485.
- (S)-3-Methyl-2-oxopentanoic acid + Enzyme N6-(lipoyl)lysine <=> [Dihydrolipoyllysine-residue (2-methylpropanoyl)transferase] S-(2-methylbutanoyl)dihydrolipoyllysine + CO2 (R04225, EC 1.2.4.4). Catalysed by 2-oxoisovalerate dehydrogenase E1 component subunit alpha: AA314_04379; 2-oxoisovalerate dehydrogenase E1 component subunit beta: AA314_04378.
- Prephytoene diphosphate <=> all-trans-Phytoene + Diphosphate (R07270, EC 2.5.1.32). Catalysed by 15-cis-phytoene synthase: AA314_01867.
- Episterol + 2 Ferrocytochrome b5 + Oxygen + 2 H+ <=> 5,7,24(28)-Ergostatrienol + 2 Ferricytochrome b5 + 2 H2O (R07505). Catalysed by Delta7-sterol 5-desaturase: AA314_07594.
- Enzyme N6-(dihydrolipoyl)lysine + NAD+ <=> Enzyme N6-(lipoyl)lysine + NADH + H+ (R07618, EC 1.8.1.4). Catalysed by dihydrolipoyl dehydrogenase: AA314_06206.
- Long-chain acyl-[acyl-carrier protein] + NAD+ <=> Long-chain trans-2-enoyl-[acyl-carrier protein] + NADH + H+ (R13261, EC 1.3.1.118). Catalysed by meromycolic acid enoyl-[acyl-carrier protein] reductase: AA314_08712.
- 5-Bromo-L-tryptophan + Oxygen <=> 5-Bromoskatole + Cyanide ion + CO2 + Hydrogen peroxide + H+ (R13634, EC 1.3.3.18). Catalysed by 5-bromoskatole synthase: AA314_00614.

## Other genes on the map
- AA314_01538: Pyruvate,phosphate dikinase [K01006; EC 2.7.9.1]
- AA314_04141: Phosphate:acyl-ACP acyltransferase PlsX [K03621; EC 2.3.1.274]
- AA314_07285: Phosphate:acyl-ACP acyltransferase PlsX [K03621; EC 2.3.1.274]
- AA314_09030: N-acetyl-gamma-glutamyl-phosphate reductase [K05829; EC 1.2.1.103, 1.2.1.106]
- AA314_07961: Peptidase C45, acyl-coenzyme A:6-aminopenicillanic acid acyl-transferase [K19200]
- AA314_09928: Hypothetical protein [K21162]
- AA314_01222: Hypothetical protein [K21163]
- AA314_03098: Hypothetical protein [K22952; EC 4.1.99.24]
- AA314_05405: PvcA protein [K22952; EC 4.1.99.24]

## Modules complete in this genome
- Lysine biosynthesis, DAP aminotransferase pathway, aspartate => lysine (M00527)
- Cysteine biosynthesis, serine => cysteine (M00021)
- Tryptophan biosynthesis, chorismate => tryptophan (M00023)
- C10-C20 isoprenoid biosynthesis, bacteria (M00364)
- C10-C20 isoprenoid biosynthesis, archaea (M00365)
- Histidine biosynthesis, PRPP => histidine (M00026)
- Glyoxylate cycle (M00012)
- Pantothenate biosynthesis, valine/L-aspartate => pantothenate (M00119)
- Threonine biosynthesis, aspartate => homoserine => threonine (M00018)
- Heme biosynthesis, plants and bacteria, glutamate => heme (M00121)
- Lycopene biosynthesis, geranylgeranyl-PP => lycopene (M00097)
- Trehalose biosynthesis, D-glucose-1P => trehalose (M00565)
- dTDP-L-Rha biosynthesis, Glc-1P => dTDP-L-Rha (M00793)
